Organism: Saccharomyces cerevisiae
Category: Metabolite Pathway / Metabolic

Steps:
1. Hydrogen Ion + Glycerone phosphate + NADPH => NADP + Glycerol 3-phosphate
2. (2E)-Hexadecenoyl-CoA + Glycerol 3-phosphate => Coenzyme A + 1-palmitoylglycerol 3-phosphate; catalysed by Glycerol-3-phosphate O-acyltransferase (GPT2, SCT1)
3. Palmityl-CoA + 1-palmitoylglycerol 3-phosphate => Coenzyme A + PA(14:1(9Z)/14:1(11Z)); catalysed by oleoyl-CoA: lysophosphatidate acyltransferase (LOA1, ALE1, TGL4, SLC1, TGL5)
4. Transport: PA(14:1(9Z)/14:1(11Z)) [Endoplasmic Reticulum] => PA(14:1(9Z)/14:1(11Z)) [Mitochondrial Outer Membrane]; transporter: ERMES COMPLEX (MMM1, MDM12, MDM10, MDM34)
5. Transport: PA(14:1(9Z)/14:1(11Z)) [Mitochondrial Outer Membrane] => PA(14:1(9Z)/14:1(11Z)) [Inner Membrane]; transporter: Ups1/Mdm35p heterodimer (UPS1, MDM35)
6. Cytidine triphosphate + Hydrogen Ion + PA(14:1(9Z)/14:1(11Z)) => CDP-DG(14:1(9Z)/14:1(11Z)) + Pyrophosphate; catalysed by Phosphatidate cytidylyltransferase (CDS1, TAM41); EC 2.7.7.41
7. CDP-DG(14:1(9Z)/14:1(11Z)) + Glycerol 3-phosphate => Cytidine monophosphate + PGP(16:0/16:0) + Hydrogen Ion; catalysed by CDP-diacylglycerol--glycerol-3-phosphate 3-phosphatidyltransferase (PGS1); EC 2.7.8.5
8. Water + PGP(16:0/16:0) => PG(16:0/16:0) + Phosphate; catalysed by Phosphatidylglycerophosphatase GEP4, mitochondrial (GEP4); EC 3.1.3.27
9. PG(16:0/16:0) + CDP-DG(16:0/18:1(11Z)) => Cytidine monophosphate + Hydrogen Ion + CL(14:1(9Z)/14:1(11Z)/16:0/18:1(11Z)); catalysed by Cardiolipin synthase (CMP-forming) (CRD1); EC 2.7.8.41
10. CL(14:1(9Z)/14:1(11Z)/16:0/18:1(11Z)) => CL(14:1(9Z)/14:1(11Z)/16:0/18:1(11Z)) (the change is not specified)
11. CL(14:1(9Z)/14:1(11Z)/16:0/18:1(11Z)) => 1-MLCL(0:0/16:0/16:0/16:0); catalysed by lipase Cldp1 (CENPK1137D_3078)
12. 1-MLCL(0:0/16:0/16:0/16:0) => 2-MLCL(16:0/16:0/16:0/0:0)
13. 2-MLCL(16:0/16:0/16:0/0:0) => 2-MLCL(16:0/16:0/16:0/0:0) (the change is not specified)
14. 2-MLCL(16:0/16:0/16:0/0:0) => CL(14:1(9Z)/14:1(11Z)/16:0/18:1(11Z)); catalysed by transacylase Taz1p (CENPK1137D_1833)

Proteins:
Glycerol-3-phosphate O-acyltransferase 2 (GPT2, P36148); Glycerol-3-phosphate O-acyltransferase 1 (SCT1, P32784); acyl-CoA:lyso-phospholipid acyltransferase (ALE1, Q08548); Probable 1-acyl-sn-glycerol-3-phosphate acyltransferase (SLC1, P33333); Lipase 4 (TGL4, P36165); Lysophosphatidic acid:oleoyl-CoA acyltransferase 1 (LOA1, Q06508); Lipase 5 (TGL5, Q12043); CDP-diacylglycerol--glycerol-3-phosphate 3-phosphatidyltransferase (PGS1, P25578); Phosphatidate cytidylyltransferase, mitochondrial (TAM41, P53230); Phosphatidylglycerophosphatase GEP4, mitochondrial (GEP4, P38812); Protein UPS1, mitochondrial (UPS1, Q05776); Mitochondrial distribution and morphology protein 34 (MDM34, P53083); Phosphatidate cytidylyltransferase (CDS1, P38221); Mitochondrial distribution and morphology protein 35 (MDM35, O60200); Maintenance of mitochondrial morphology protein 1 (MMM1, P41800); Mitochondrial distribution and morphology protein 10 (MDM10, P18409); Mitochondrial distribution and morphology protein 12 (MDM12, Q92328); Cardiolipin synthase (CMP-forming) (CRD1, Q07560); lipase Cldp1 (CENPK1137D_3078, N1P9W4); transacylase Taz1p (CENPK1137D_1833, N1NWI7)

Metabolites:
(2E)-Hexadecenoyl-CoA; 1-MLCL(0:0/16:0/16:0/16:0); 1-palmitoylglycerol 3-phosphate; 2-MLCL(16:0/16:0/16:0/0:0); CDP-DG(14:1(9Z)/14:1(11Z)); CDP-DG(16:0/18:1(11Z)); CL(14:1(9Z)/14:1(11Z)/16:0/18:1(11Z)); Coenzyme A; Cytidine monophosphate; Cytidine triphosphate; Glycerol 3-phosphate; Glycerone phosphate; Hydrogen Ion; NADP; NADPH; PA(14:1(9Z)/14:1(11Z)); PG(16:0/16:0); PGP(16:0/16:0); Palmityl-CoA; Phosphate; Pyrophosphate; Water

Description:
The biosynthesis of cardiolipin (CL) begins in the endoplasmic reticulum. Glycerone phosphate interacts with an NADPH resulting in the release of NADP and glycerol 3-phosphate. Glycerol 3-phosphate reacts with glycerol-3-phosphate O-acyltransferase resulting in the release of 1-acyl-sn-glycerol 3-phosphate (lysophosphatidic acid or LysoPA). The resulting compound reacts with an acyl-CoA via lysophosphatidate acyltransferase, resulting in the release of a phosphatidic acid (PA or 1,2-diacyl-sn-glycerol 3-phosphate). Phosphatidic acid is transported to the mitochondrial outer membrane. Once in, it gets transported into the mitochondrial inner membrane. The phosphatidic acid reacts with cytidine triphosphate through a phosphatidate cytidyltransferase resulting in the release of a CDP-diacylglycerol (CDP-DG). The resulting compound reacts with a glycerol 3-phosphate through a CDP-diacylglycerol-glycerol-3-phosphate 3-phosphatidyltransferase resulting in the release of cytidine monophosphate and phosphatidylglycerophosphate (PGP). PGP reacts with phosphatidylglycerophosphatase GEP4 resulting in the release of phosphatidylglycerol (PG). PG reacts with a CDP-DG through a cardiolipin synthase resulting in the release of CL and cytidine monophosphate. Cardiolipin remodelling begins with the removal of an acyl chain to form 1-monolysocardiolipin (1-MLCL) via the lipase Cld1p. This is followed by the enzyme Taz1p transferring an acyl chain from a phospholipid (e.g. phosphatidylcholine) to reform cardiolipin.

References:
PMID 8196651, PMID 7961476, PMID 15210723, PMID 7476212, PMID 8789261, PMID 9169874, PMID 11544256, PMID 8196765, PMID 24374639, PMID 7608137, PMID 1332308, PMID 8972579, PMID 8203164

Pathway: Cardiolipin Biosynthesis CL(14:1(9Z)/14:1(11Z)/16:0/18:1(11Z)) (SMP0009553, PW010411)